NT5032 (franciscozorrilla/melanie_screen_GEMs): Inorganic Ion Transport and Metabolism
Organism: an organism or community that the file does not name
56 reactions and 33 genes.
The model file names no subsystems; reactions are grouped by the subsystem or pathway that their identifiers have in BiGG, VMH, KEGG or MetaCyc, so a group may be only a fragment of its pathway.

- Arsenate + 2 Reduced glutathione → Arsenite + Oxidized glutathione + H2O in the cytosol. Arsenate reductase (EC 1.20.4.1), encoded by NZ_CP075979_1_2544.
- Calcium [cytosol] + H+ [periplasm] → H+ [cytosol] + Calcium [periplasm]. Calcium (Ca+2) transport out via proton antiport (periplasm), encoded by NZ_CP075979_1_1539.
- Calcium [cytosol] + Sodium [periplasm] ⇌ Sodium [cytosol] + Calcium [periplasm]. Calcium / sodium antiporter (1:1), encoded by NZ_CP075979_1_1728.
- H+ [cytosol] + 2 Chloride [periplasm] → 2 Chloride [cytosol] + H+ [periplasm]. Chloride transport out via proton antiport (2:1) (periplasm), encoded by NZ_CP075979_1_2093 or NZ_CP075979_1_593.
- Hydrogen cyanide + Thiosulfate → H+ + Sulfite + Thiocyanate in the periplasm. Cyanide sulfurtransferase (periplasmic) (EC 2.8.1.1), encoded by NZ_CP075979_1_1236 or NZ_CP075979_1_1748.
- H2O [cytosol] + Enterochelin [periplasm] → 2-3-dihydroxybenzoylserine trimer [periplasm]. Enterobactin hydrolase, no gene assigned.
- 2-3-dihydroxybenzoylserine trimer [periplasm] → 2-3-dihydroxybenzoylserine trimer [extracellular space]. 23dhbsz secretion, no gene assigned.
- ATP [cytosol] + H2O [cytosol] + Fe-enterobactin [periplasm] → ADP [cytosol] + Fe-enterobactin [cytosol] + H+ [cytosol] + Phosphate [cytosol]. Fe-enterobactin transport via ABC system (periplasm) (EC 3.6.3.34), encoded by NZ_CP075979_1_1226 or NZ_CP075979_1_250.
- Flavin adenine dinucleotide reduced + 2 Fe-enterobactin → 2 Enterochelin + Flavin adenine dinucleotide oxidized + 2 Fe2+ + 2 H+ in the cytosol. Fe-enterobactin reduction (Fe(III)-unloading), no gene assigned.
- Enterochelin + UDPglucose → H+ + UDP + Enterobactin monoglycosylated in the cytosol. Glycosyl transferase, no gene assigned.
- UDPglucose + Enterobactin monoglycosylated → H+ + UDP + Salmochelin-S4 in the cytosol. Glycosyl transferase, no gene assigned.
- Fe2+ [cytosol] + H+ [periplasm] → H+ [cytosol] + Fe2+ [periplasm]. Iron (Fe+2) transport out via proton antiport (periplasm), encoded by NZ_CP075979_1_608.
- ATP [cytosol] + H2O [cytosol] + Fe2+ [periplasm] → ADP [cytosol] + Fe2+ [cytosol] + H+ [cytosol] + Phosphate [cytosol]. Iron (II) transport via ABC system (periplasm), encoded by NZ_CP075979_1_32.
- Fe2+ [periplasm] → Fe2+ [cytosol]. Iron (+2) transport in via permease (no H+), encoded by NZ_CP075979_1_731.
- 4 Fe2+ + 4 H+ + O2 → 4 Fe3+ + 2 H2O in the periplasm. Ferroxidase (EC 1.16.3.1), no gene assigned.
- ATP [cytosol] + H2O [cytosol] + Fe3+ [periplasm] → ADP [cytosol] + Fe3+ [cytosol] + H+ [cytosol] + Phosphate [cytosol]. Iron (III) transport via ABC system (periplasm to cytoplasm) (EC 3.6.3.30), encoded by (NZ_CP075979_1_1431 and NZ_CP075979_1_455) or (NZ_CP075979_1_1431 and NZ_CP075979_1_454 and NZ_CP075979_1_455).
- 2 Fe-enterobactin + Reduced FMN → 2 Enterochelin + 2 Fe2+ + FMN + 2 H+ in the cytosol. Fe-enterobactin reduction (Fe(III)-unloading), no gene assigned.
- 2 Fe-enterobactin + Reduced riboflavin → 2 Enterochelin + 2 Fe2+ + 2 H+ + Riboflavin in the cytosol. Fe-enterobactin reduction (Fe(III)-unloading), no gene assigned.
- Enterochelin [periplasm] + H+ [periplasm] → H+ [cytosol] + Enterochelin [extracellular space]. Enterochelin transport (secretion periplasm), no gene assigned.
- Reduced riboflavin + 2 Ferrioxamine-G-fe → 2 Fe2+ + 2 H+ + Riboflavin + 2 Ferrioxamine-G in the cytosol. Ferrioxamine Fe III reduction and offloading, no gene assigned.
- Hg2+ [cytosol] + H+ [periplasm] → H+ [cytosol] + Hg2+ [periplasm]. Mercury (Hg+2) transport out via proton antiport (periplasm), encoded by NZ_CP075979_1_608.
- 2 H+ [cytosol] + Magnesium [periplasm] ⇌ Magnesium [cytosol] + 2 H+ [periplasm]. Magnesium (Mg+2) transport in/out via proton antiport (periplasm), no gene assigned.
- ATP [cytosol] + H2O [cytosol] + Magnesium [periplasm] → ADP [cytosol] + H+ [cytosol] + Magnesium [cytosol] + Phosphate [cytosol]. Magnesium (Mg+2) ABC transporter (ubtake, periplasm) (EC 3.6.3.2), encoded by NZ_CP075979_1_1087 or NZ_CP075979_1_1398 or NZ_CP075979_1_350 or NZ_CP075979_1_595.
- Nitrous oxide [periplasm] ⇌ Nitrous oxide [cytosol]. Nitrious oxide transport (diffusion), spontaneous (no gene).
- Ammonium [periplasm] ⇌ Ammonium [cytosol]. Ammonia reversible transport (periplasm), spontaneous (no gene).
- H+ [periplasm] + Nitrite [periplasm] ⇌ H+ [cytosol] + Nitrite [cytosol]. Nitrite transport in via proton symport, reversible (periplasm), encoded by NZ_CP075979_1_1606.
- Nitric oxide [periplasm] ⇌ Nitric oxide [cytosol]. NO transport (diffusion), spontaneous (no gene).
- O2 [periplasm] ⇌ O2 [cytosol]. O2 transport via diffusion (periplasm), spontaneous (no gene).
- H+ [periplasm] + Phosphate [periplasm] ⇌ H+ [cytosol] + Phosphate [cytosol]. Phosphate reversible transport via symport (periplasm), no gene assigned.
- ATP [cytosol] + H2O [cytosol] + Phosphate [periplasm] → ADP [cytosol] + H+ [cytosol] + 2 Phosphate [cytosol]. Phosphate transport via ABC system (uptake, periplasm) (EC 3.6.3.27), no gene assigned.
- ATP [cytosol] + H2O [cytosol] + Salmochelin-S4-Fe-III [periplasm] → ADP [cytosol] + H+ [cytosol] + Phosphate [cytosol] + Salmochelin-S4-Fe-III [cytosol]. Salmochelin S4 Fe III transport via ABC system periplasm, encoded by NZ_CP075979_1_1226 or NZ_CP075979_1_250 or (NZ_CP075979_1_2465 and NZ_CP075979_1_2467).
- Flavin adenine dinucleotide reduced + 2 Salmochelin-S4-Fe-III → Flavin adenine dinucleotide oxidized + 2 Fe2+ + 2 H+ + 2 Salmochelin-S4 in the cytosol. Salmochelin S4 Fe III reduction Fe III unloading, no gene assigned.
- Reduced riboflavin + 2 Salmochelin-S4-Fe-III → 2 Fe2+ + 2 H+ + Riboflavin + 2 Salmochelin-S4 in the cytosol. Salmochelin S4 Fe III reduction Fe III unloading, no gene assigned.
- H2O + Salmochelin-S4 → Salmochelin-S2 in the periplasm. Salmochelin s4 hydrolase, no gene assigned.
- Salmochelin-S2 [periplasm] → Salmochelin-S2 [extracellular space]. Salmochelin s2 secretion, no gene assigned.
- H+ [periplasm] + Salmochelin-S4 [periplasm] → H+ [cytosol] + Salmochelin-S4 [extracellular space]. Salmochelin S4 transport secretion periplasm, no gene assigned.
- ATP [cytosol] + H2O [cytosol] + Sulfate [periplasm] → ADP [cytosol] + H+ [cytosol] + Phosphate [cytosol] + Sulfate [cytosol]. Sulfate transport via ABC system (periplasm) (EC 3.6.3.25), encoded by NZ_CP075979_1_1431 or NZ_CP075979_1_2272.
- Cadmium [cytosol] + H+ [periplasm] → H+ [cytosol] + Cadmium [periplasm]. Cadmium (Cd+2) transport out via proton antiport (periplasm), encoded by NZ_CP075979_1_608.
- Cadmium [periplasm] → Cadmium [cytosol]. Cadmium (+2) transport in via permease (no H+), encoded by NZ_CP075979_1_731.
- ATP [cytosol] + H2O [cytosol] + Co2+ [periplasm] → ADP [cytosol] + Co2+ [cytosol] + H+ [cytosol] + Phosphate [cytosol]. Cobalt II transport via ABC system periplasm I, encoded by NZ_CP075979_1_1667 or (NZ_CP075979_1_218 and NZ_CP075979_1_221).
- Co2+ [cytosol] + H+ [periplasm] → H+ [cytosol] + Co2+ [periplasm]. Cobalt (Co+2) transport out via proton antiport (periplasm), encoded by NZ_CP075979_1_608.
- Co2+ [periplasm] → Co2+ [cytosol]. Cobalt transport in via permease (no H+), encoded by NZ_CP075979_1_731.
- ATP [cytosol] + Cu2+ [cytosol] + H2O [cytosol] → ADP [cytosol] + H+ [cytosol] + Phosphate [cytosol] + Cu2+ [periplasm]. Copper (Cu+2) ABC transporter (periplasm) (EC 3.6.3.4), no gene assigned.
- Cu2+ [periplasm] → Cu2+ [cytosol]. Copper transport in via permease (no H+), encoded by NZ_CP075979_1_731.
- ATP [cytosol] + H2O [cytosol] + Potassium [periplasm] → ADP [cytosol] + H+ [cytosol] + Potassium [cytosol] + Phosphate [cytosol]. Potassium ABC transporter (periplasm) (EC 3.6.3.12), encoded by NZ_CP075979_1_1138 and NZ_CP075979_1_1139.
- Potassium [cytosol] + H+ [periplasm] → H+ [cytosol] + Potassium [periplasm]. Potassium transport out via proton antiport (periplasm), no gene assigned.
- H+ [periplasm] + Potassium [periplasm] → H+ [cytosol] + Potassium [cytosol]. Potassium transport in via proton symport (periplasm), encoded by NZ_CP075979_1_1162 or NZ_CP075979_1_489.
- Mn2+ [cytosol] + H+ [periplasm] → H+ [cytosol] + Mn2+ [periplasm]. Manganese (Mn+2) transport out via proton antiport (periplasm), encoded by NZ_CP075979_1_608.
- Mn2+ [periplasm] → Mn2+ [cytosol]. Manganese transport in via permease (no H+), encoded by NZ_CP075979_1_731.
- ATP [cytosol] + H2O [cytosol] + Mn2+ [periplasm] → ADP [cytosol] + H+ [cytosol] + Mn2+ [cytosol] + Phosphate [cytosol]. Manganese Mn2 transport via ABC system periplasm (EC 3.6.3.35), encoded by NZ_CP075979_1_367.
- Nickel [cytosol] + H+ [periplasm] → H+ [cytosol] + Nickel [periplasm]. Nickle (Ni+2) transport out via proton antiport (periplasm), encoded by NZ_CP075979_1_608.
- ATP [cytosol] + H2O [cytosol] + Nickel [periplasm] → ADP [cytosol] + H+ [cytosol] + Nickel [cytosol] + Phosphate [cytosol]. Nickel transport via ABC system (uptake, periplasm) (EC 3.6.3.24), encoded by NZ_CP075979_1_1087 or NZ_CP075979_1_1667.
- ATP [cytosol] + H2O [cytosol] + Zinc [cytosol] → ADP [cytosol] + H+ [cytosol] + Phosphate [cytosol] + Zinc [periplasm]. Zinc (Zn+2) ABC transporter, efflux (periplasm) (EC 3.6.3.5), encoded by NZ_CP075979_1_2485.
- Zinc [periplasm] → Zinc [cytosol]. Zinc transport in via permease (no H+), encoded by NZ_CP075979_1_731.
- Zinc [cytosol] + H+ [periplasm] → H+ [cytosol] + Zinc [periplasm]. Zinc (Zn+2) transport out via proton antiport (periplasm), encoded by NZ_CP075979_1_608.
- ATP [cytosol] + H2O [cytosol] + Zinc [periplasm] → ADP [cytosol] + H+ [cytosol] + Phosphate [cytosol] + Zinc [cytosol]. Zinc (Zn+2) transport via ABC system (periplasm) (EC 3.6.3.5), encoded by NZ_CP075979_1_144 or NZ_CP075979_1_1667.